Biosynthesis of nucleotide sugars - Cotesia typhae
KEGG pathway ctyp01250
Organism: Cotesia typhae (Eukaryotes > Animals > Insects > Hymenoptera)
Derived from the reference map by orthology, which does not show that the pathway is active here.
Only part of this genome's gene assignments is listed here.
Class: Pathway map

UDP-GlcNAc biosynthesis, eukaryotes, Fru-6P => UDP-GlcNAc (module M00892, complete in this genome):
(1) D-Fructose 6-phosphate => D-Glucosamine 6-phosphate. L-Glutamine + D-Fructose 6-phosphate <=> L-Glutamate + D-Glucosamine 6-phosphate (R00768, EC 2.6.1.16). Catalysed by glutamine---fructose-6-phosphate transaminase (isomerizing): Gfat2 (141530985).
(2) D-Glucosamine 6-phosphate => N-Acetyl-D-glucosamine 6-phosphate. Acetyl-CoA + D-Glucosamine 6-phosphate <=> CoA + N-Acetyl-D-glucosamine 6-phosphate (R02058, EC 2.3.1.4). Catalysed by glucosamine-phosphate N-acetyltransferase: Gnpnat (141531335).
(3) N-Acetyl-D-glucosamine 6-phosphate <=> N-Acetyl-alpha-D-glucosamine 1-phosphate (R08193, EC 5.4.2.3). Catalysed by phosphoacetylglucosamine mutase: Nst (141524337).
(4) N-Acetyl-alpha-D-glucosamine 1-phosphate => UDP-N-acetyl-alpha-D-glucosamine. UTP + N-Acetyl-alpha-D-glucosamine 1-phosphate <=> Diphosphate + UDP-N-acetyl-alpha-D-glucosamine (R00416, EC 2.7.7.23). Catalysed by UDP-N-acetylglucosamine/UDP-N-acetylgalactosamine diphosphorylase: Mmy (141530549).

UDP-Glc biosynthesis, Glc => UDP-Glc (module M00549, complete in this genome):
(1) alpha-D-Glucose => alpha-D-Glucose 6-phosphate. ATP + alpha-D-Glucose <=> ADP + alpha-D-Glucose 6-phosphate (R01786, EC 2.7.1.1). Catalysed by hexokinase: 141530643, Hex-a (141533410).
(2) alpha-D-Glucose 6-phosphate => D-Glucose 1-phosphate. D-Glucose 1-phosphate <=> alpha-D-Glucose 6-phosphate (R00959, EC 5.4.2.2). Catalysed by phosphoglucomutase / phosphopentomutase: Pgm2a (141538373).
(3) D-Glucose 1-phosphate => UDP-glucose. UTP + D-Glucose 1-phosphate <=> Diphosphate + UDP-glucose (R00289, EC 2.7.7.9). Catalysed by UTP--glucose-1-phosphate uridylyltransferase: Ugp (141529877).

GDP-Man biosynthesis, Man => GDP-Man (module M01015, complete in this genome):
(1) D-Mannose => D-Mannose 6-phosphate. ATP + D-Mannose <=> ADP + D-Mannose 6-phosphate (R01326, EC 2.7.1.1). Catalysed by hexokinase: 141530643, Hex-a.
(2) D-Mannose 6-phosphate <=> D-Mannose 1-phosphate (R01818, EC 5.4.2.8). Catalysed by phosphomannomutase: Pmm2 (141527274).
(3) D-Mannose 1-phosphate => GDP-mannose. GTP + D-Mannose 1-phosphate <=> Diphosphate + GDP-mannose (R00885, EC 2.7.7.13). Catalysed by mannose-1-phosphate guanylyltransferase: Gmppa (141527877), Gmppb (141530449).

UDP-Gal biosynthesis, Gal => UDP-Gal (module M00554, complete in this genome):
(1) alpha-D-Galactose => alpha-D-Galactose 1-phosphate. ATP + alpha-D-Galactose <=> ADP + alpha-D-Galactose 1-phosphate (R01092, EC 2.7.1.6). Catalysed by galactokinase: 141523864.
(2) alpha-D-Galactose 1-phosphate => UDP-alpha-D-galactose. UDP-glucose + alpha-D-Galactose 1-phosphate <=> D-Glucose 1-phosphate + UDP-alpha-D-galactose (R00955, EC 2.7.7.12). Catalysed by UDPglucose--hexose-1-phosphate uridylyltransferase: Galt (141524753).

GDP-L-Fuc biosynthesis, GDP-Man => GDP-L-Fuc (module M01016, complete in this genome):
(1) GDP-mannose => GDP-4-dehydro-6-deoxy-D-mannose. GDP-mannose <=> GDP-4-dehydro-6-deoxy-D-mannose + H2O (R00888, EC 4.2.1.47). Catalysed by GDPmannose 4,6-dehydratase: Gmd (141538223).
(2) GDP-4-dehydro-6-deoxy-D-mannose => GDP-L-fucose. GDP-L-fucose + NADP+ <=> GDP-4-dehydro-6-deoxy-D-mannose + NADPH + H+ (R05692, EC 1.1.1.271). Catalysed by GDP-L-fucose synthase: Gmer (141534296).

UDP-Xyl/L-Ara biosynthesis, UDP-Glc => UDP-Xyl => UDP-L-Ala (module M00997, partly present):
(1) UDP-glucose => UDP-glucuronate. UDP-glucose + H2O + 2 NAD+ <=> UDP-glucuronate + 2 NADH + 2 H+ (R00286, EC 1.1.1.22). Catalysed by UDPglucose 6-dehydrogenase: Sgl (141533868).
(2) UDP-glucuronate => UDP-D-xylose. UDP-glucuronate <=> UDP-D-xylose + CO2 (R01384, EC 4.1.1.35). Catalysed by UDP-glucuronate decarboxylase: Uxs (141535977).
(3) UDP-D-xylose <=> UDP-L-arabinose. Reaction R01473.

Further reactions:
N-Acetylneuraminate 9-phosphate => N-Acetylneuraminate. N-Acetylneuraminate 9-phosphate + H2O <=> N-Acetylneuraminate + Orthophosphate (R01805, EC 3.1.3.29). Catalysed by N-acylneuraminate-9-phosphatase: 141530388.
D-Fructose 6-phosphate <=> D-Mannose 6-phosphate. D-Mannose 6-phosphate <=> D-Fructose 6-phosphate (R00772, EC 5.3.1.8). Catalysed by mannose-6-phosphate isomerase: Mpi (141535127).
N-Acetyl-alpha-D-galactosamine 1-phosphate => UDP-N-acetyl-D-galactosamine. UTP + N-Acetyl-alpha-D-galactosamine 1-phosphate <=> Diphosphate + UDP-N-acetyl-D-galactosamine (R10183, EC 2.7.7.83). Catalysed by UDP-N-acetylglucosamine/UDP-N-acetylgalactosamine diphosphorylase: Mmy.
myo-Inositol => D-Glucuronate. myo-Inositol + Oxygen <=> D-Glucuronate + H2O (R01184, EC 1.13.99.1). Catalysed by inositol oxygenase: Miox (141526248).
N-Acetyl-D-glucosamine => N-Acetyl-D-glucosamine 6-phosphate. ATP + N-Acetyl-D-glucosamine <=> ADP + N-Acetyl-D-glucosamine 6-phosphate (R01201, EC 2.7.1.59). Catalysed by N-acetylglucosamine kinase: Nagk (141533147).
UDP-glucose <=> UDP-alpha-D-galactose (R00291, EC 5.1.3.2). Catalysed by UDP-glucose 4-epimerase: 141529977, 141533766.
alpha-D-Glucose 6-phosphate <=> D-Fructose 6-phosphate (R13199, EC 5.3.1.9). Catalysed by glucose-6-phosphate isomerase: Pgi (141537153).
D-Fructose => D-Fructose 6-phosphate. ATP + D-Fructose <=> ADP + D-Fructose 6-phosphate (R00760, EC 2.7.1.1). Catalysed by hexokinase: 141530643, Hex-a.
D-Glucosamine => D-Glucosamine 6-phosphate. ATP + D-Glucosamine <=> ADP + D-Glucosamine 6-phosphate (R01961, EC 2.7.1.1). Catalysed by hexokinase: 141530643, Hex-a.
N-Acetyl-D-galactosamine => N-Acetyl-alpha-D-galactosamine 1-phosphate. N-Acetyl-D-galactosamine + ATP <=> N-Acetyl-alpha-D-galactosamine 1-phosphate + ADP (R08967, EC 2.7.1.157). Catalysed by N-acetylgalactosamine kinase: Galk (141528538).

Modules complete in this genome:
UDP-Glc biosynthesis, Glc => UDP-Glc (M00549)
UDP-Gal biosynthesis, Gal => UDP-Gal (M00554)
UDP-GlcNAc biosynthesis, eukaryotes, Fru-6P => UDP-GlcNAc (M00892)
GDP-L-Fuc biosynthesis, GDP-Man => GDP-L-Fuc (M01016)
UDP-GlcNAc biosynthesis, GlcNAc => UDP-GlcNAc (M01003)
GDP-Man biosynthesis, Man => GDP-Man (M01015)
GDP-Man biosynthesis, Fru-6P => GDP-Man (M01000)
